A KEGG organism pathway
Organism: Xanthomonas citri pv. citri UI7 (Prokaryotes > Bacteria > other Gammaproteobacteria > Xanthomonas)
Derived from the reference map by orthology, which does not show that the pathway is active here.

Reaction sequence 1 (genes listed for only part of it)
1) D-Glyceraldehyde 3-phosphate + Pyruvate <=> 1-Deoxy-D-xylulose 5-phosphate. Pyruvate + D-Glyceraldehyde 3-phosphate <=> 1-Deoxy-D-xylulose 5-phosphate + CO2 (R05636, EC 2.2.1.7). Catalysed by 1-deoxy-D-xylulose-5-phosphate synthase: J159_02731.
2) 1-Deoxy-D-xylulose 5-phosphate => 2-C-Methyl-D-erythritol 4-phosphate. 2-C-Methyl-D-erythritol 4-phosphate + NADP+ <=> 1-Deoxy-D-xylulose 5-phosphate + NADPH + H+ (R05688, EC 1.1.1.267). Catalysed by 1-deoxy-D-xylulose-5-phosphate reductoisomerase: J159_01557.
3) 2-C-Methyl-D-erythritol 4-phosphate => 4-(Cytidine 5'-diphospho)-2-C-methyl-D-erythritol. 2-C-Methyl-D-erythritol 4-phosphate + CTP <=> 4-(Cytidine 5'-diphospho)-2-C-methyl-D-erythritol + Diphosphate (R05633, EC 2.7.7.60). Catalysed by 2-C-methyl-D-erythritol 4-phosphate cytidylyltransferase: J159_01863.
4) 4-(Cytidine 5'-diphospho)-2-C-methyl-D-erythritol => 2-Phospho-4-(cytidine 5'-diphospho)-2-C-methyl-D-erythritol. 4-(Cytidine 5'-diphospho)-2-C-methyl-D-erythritol + ATP <=> 2-Phospho-4-(cytidine 5'-diphospho)-2-C-methyl-D-erythritol + ADP (R05634, EC 2.7.1.148). Catalysed by 4-diphosphocytidyl-2-C-methyl-D-erythritol kinase: J159_01071.
5) 2-Phospho-4-(cytidine 5'-diphospho)-2-C-methyl-D-erythritol => 2-C-Methyl-D-erythritol 2,4-cyclodiphosphate. 2-Phospho-4-(cytidine 5'-diphospho)-2-C-methyl-D-erythritol <=> 2-C-Methyl-D-erythritol 2,4-cyclodiphosphate + CMP (R05637, EC 4.6.1.12). Catalysed by 2-C-methyl-D-erythritol 2,4-cyclodiphosphate synthase: J159_01864.
6) 2-C-Methyl-D-erythritol 2,4-cyclodiphosphate => 1-Hydroxy-2-methyl-2-butenyl 4-diphosphate. 2-C-Methyl-D-erythritol 2,4-cyclodiphosphate + 2 Reduced ferredoxin <=> 1-Hydroxy-2-methyl-2-butenyl 4-diphosphate + H2O + 2 Oxidized ferredoxin (R08689, EC 1.17.7.1). Catalysed by (E)-4-hydroxy-3-methylbut-2-enyl-diphosphate synthase: J159_01943. Alternatively: 1-Hydroxy-2-methyl-2-butenyl 4-diphosphate + H2O + Oxidized flavodoxin <=> 2-C-Methyl-D-erythritol 2,4-cyclodiphosphate + Reduced flavodoxin (R10859, EC 1.17.7.3). Catalysed by (E)-4-hydroxy-3-methylbut-2-enyl-diphosphate synthase: J159_01943.
7) 1-Hydroxy-2-methyl-2-butenyl 4-diphosphate => Isopentenyl diphosphate. 1-Hydroxy-2-methyl-2-butenyl 4-diphosphate + 2 Reduced ferredoxin + 2 H+ <=> Isopentenyl diphosphate + 2 Oxidized ferredoxin + H2O (R05884, EC 1.17.7.4). Catalysed by 4-hydroxy-3-methylbut-2-en-1-yl diphosphate reductase: J159_01395.
8) Isopentenyl diphosphate <=> Dimethylallyl diphosphate. Reaction R01123. No gene is listed for this step.

Reaction sequence 2 (genes listed for only part of it)
1) Dimethylallyl diphosphate + Isopentenyl diphosphate => Geranyl diphosphate. Dimethylallyl diphosphate + Isopentenyl diphosphate <=> Diphosphate + Geranyl diphosphate (R01658, EC 2.5.1.1). Catalysed by farnesyl diphosphate synthase: J159_02927.
2) Geranyl diphosphate + Isopentenyl diphosphate => trans,trans-Farnesyl diphosphate. Geranyl diphosphate + Isopentenyl diphosphate <=> Diphosphate + trans,trans-Farnesyl diphosphate (R02003, EC 2.5.1.10). Catalysed by farnesyl diphosphate synthase: J159_02927.
3) trans,trans-Farnesyl diphosphate + Isopentenyl diphosphate => Geranylgeranyl diphosphate. Reaction R02061. No gene is listed for this step.

Further reactions
- Acetyl-CoA <=> Acetoacetyl-CoA. 2 Acetyl-CoA <=> CoA + Acetoacetyl-CoA (R00238, EC 2.3.1.9). Catalysed by acetyl-CoA C-acetyltransferase: J159_00328, J159_01489.
- 1-Hydroxy-2-methyl-2-butenyl 4-diphosphate => Dimethylallyl diphosphate. Dimethylallyl diphosphate + 2 Oxidized ferredoxin + H2O <=> 1-Hydroxy-2-methyl-2-butenyl 4-diphosphate + 2 Reduced ferredoxin + 2 H+ (R08210, EC 1.17.7.4). Catalysed by 4-hydroxy-3-methylbut-2-en-1-yl diphosphate reductase: J159_01395.
- trans,trans-Farnesyl diphosphate => di-trans,poly-cis-Undecaprenyl diphosphate. trans,trans-Farnesyl diphosphate + 8 Isopentenyl diphosphate <=> di-trans,poly-cis-Undecaprenyl diphosphate + 8 Diphosphate (R06447, EC 2.5.1.31). Catalysed by undecaprenyl diphosphate synthase: J159_01559.
- trans,trans-Farnesyl diphosphate => all-trans-Octaprenyl diphosphate. trans,trans-Farnesyl diphosphate + 5 Isopentenyl diphosphate <=> all-trans-Octaprenyl diphosphate + 5 Diphosphate (R09248, EC 2.5.1.90). Catalysed by octaprenyl-diphosphate synthase: J159_03066.

The pathway described above: Terpenoid backbone biosynthesis - Xanthomonas citri pv. citri UI7
KEGG pathway xcu00900
Class: Metabolism > Metabolism of terpenoids and polyketides
